beta-1,4-D-mannosyl-N-acetyl-D-glucosamine degradation in an organism or community that the file does not name
Subsystem of MGYG000316747.gff (ParkinsonLab/ChickenGIT_modeling), a genome-scale metabolic model of an organism or community that the file does not name. It holds 3 reactions and 2 genes.

- D-mannose-6-phosphate ⇌ D-fructose-6-phosphate in the cytosol. D-mannose-6-phosphate aldose-ketose-isomerase (EC 5.3.1.8), encoded by MGYG000316747_1_70965_72020. KEGG R00772; MetaNetX MNXR106679.
- D-mannose-6-phosphate ⇌ D-Mannose1-phosphate in the cytosol. D-Mannose 6-phosphate 1,6-phosphomutase (EC 5.4.2.8, 2.7.5.7), encoded by MGYG000316747_1_84545_86236. KEGG R01818; MetaNetX MNXR101729.
- D-mannose-6-phosphate ⇌ 6-O-phosphonato-beta-D-fructofuranose in the cytosol. D-mannose-6-phosphate aldose-ketose-isomerase (EC 5.3.1.8), encoded by MGYG000316747_1_70965_72020.

Genes: MGYG000316747_1_70965_72020, MGYG000316747_1_84545_86236